Organism: Prevotella denticola F0289
Category: Metabolite Pathway / Metabolic
Propagated by homology from SMP0000938

## Description
The pathways of the metabolism of phenylalaline begins with the conversion of chorismate to prephenate through a P-protein (chorismate mutase:pheA). Prephenate then interacts with a hydrogen ion through the same previous enzyme resulting in a release of carbon dioxide, water and a phenolpyruvic acid. Three enzymes those enconde by tyrB, aspC and ilvE are involved in catalyzing the third step of these pathways, all three can contribute to the synthesis of phenylalanine: only tyrB and aspC contribute to biosynthesis of tyrosine. Phenolpyruvic acid can also be obtained from a reversivle reaction with ammonia, a reduced acceptor and a D-amino acid dehydrogenase, resulting in a water, an acceptor and a D-phenylalanine, which can be then transported into the periplasmic space by aromatic amino acid exporter. L-phenylalanine also interacts in two reversible reactions, one involved with oxygen through a catalase peroxidase resulting in a carbon dioxide and 2-phenylacetamide. The other reaction involved an interaction with oxygen through a phenylalanine aminotransferase resulting in a oxoglutaric acid and phenylpyruvic acid. L-phenylalanine can be imported into the cytoplasm through an aromatic amino acid:H+ symporter AroP. The compound can also be imported into the periplasmic space through a transporter: L-amino acid efflux transporter.

Pathway: Phenylalanine Metabolism (SMP0438916)